Glycerophospholipid metabolism in Caldicellulosiruptor lactoaceticus 6A
Subsystem of Path2Models BMID000000141903, a genome-scale metabolic model of Caldicellulosiruptor lactoaceticus 6A. It holds 10 reactions and 15 genes.
The model assigns no subsystems; reactions are grouped by the KEGG pathway of their KEGG reaction, so a group may be only a fragment of its pathway. Arrows are two-way because the pipeline did not curate directions.

1. CDP-diacylglycerol:sn-glycerol-3-phosphate 3-phosphatidyltransferase (MNXR1099_i), EC 2.7.8.5
   H(+) + CMP + 3-(3-sn-phosphatidyl)-sn-glycerol 1-phosphate ⇌ a CDP-diacylglycerol + sn-glycerol 3-phosphate(2-)  (intracellular)
   Genes: Calla_0829 or Calla_1360 or MetaCyc_GHP3_841_MONOMER or MetaCyc_GHP3_1393_MONOMER
   KEGG R01801

2. CTP:phosphatidate cytidyltransferase (MNXR5890_i), EC 2.7.7.41
   H(+) + diphosphate(3-) + a CDP-diacylglycerol ⇌ H(+) + a 1,2-diacylglycerol-3-phosphate + CTP(3-)  (intracellular)
   Genes: Calla_1471 or MetaCyc_GHP3_1504_MONOMER
   KEGG R01799

3. acyl-CoA:1-acyl-sn-glycerol-3-phosphate 2-O-acyltransferase (MNXR7806_i), EC 2.3.1.51
   a 1,2-diacylglycerol-3-phosphate + CoA ⇌ 1-acyl-sn-glycerol 3-phosphate + acyl-CoA  (intracellular)
   Genes: Calla_0714 or MetaCyc_GHP3_726_MONOMER
   KEGG R02241

4. acyl-CoA:sn-glycerol-3-phosphate 1-O-acyltransferase (MNXR6027_i), EC 2.3.1.15
   CoA + 1-acyl-sn-glycerol 3-phosphate ⇌ acyl-CoA + sn-glycerol 3-phosphate(2-)  (intracellular)
   Genes: Calla_0394 or Calla_0565 or MetaCyc_GHP3_399_MONOMER or MetaCyc_GHP3_2229_MONOMER
   KEGG R00851

5. sn-Glycerol-3-phosphate:(acceptor) 2-oxidoreductase (MNXR55514_i), EC 1.1.5.3, 1.1.99.5
   H(+) + sn-glycerol 3-phosphate(2-) + FAD ⇌ H(+) + FADH2 + glycerone phosphate  (intracellular)
   Genes: Calla_1401
   KEGG R00848

6. sn-Glycerol-3-phosphate:NADP+ 2-oxidoreductase (MNXR2439_i), EC 1.1.1.261, 1.1.1.94
   H(+) + NADPH + glycerone phosphate ⇌ NADP(+) + sn-glycerol 3-phosphate(2-)  (intracellular)
   KEGG R00844

7. Phosphatidylglycerophosphate phosphohydrolase (MNXR56093_i), EC 3.1.3.27
   H2O + 3-(3-sn-phosphatidyl)-sn-glycerol 1-phosphate ⇌ sn-glycerol 3-phosphate(2-) + phosphate  (intracellular)
   KEGG R02029

8. ATP:1,2-diacylglycerol 3-phosphotransferase (MNXR1417_i), EC 2.7.1.107
   H(+) + a 1,2-diacylglycerol-3-phosphate + ADP ⇌ ATP + 1,2-diacyl-sn-glycerol  (intracellular)
   Genes: Calla_0663 or MetaCyc_GHP3_675_MONOMER
   KEGG R02240

9. 1,2-diacyl-sn-glycerol 3-phosphate phosphohydrolase (MNXR4097_i), EC 3.1.3.4, 3.1.3.81
   1,2-diacyl-sn-glycerol + phosphate ⇌ a 1,2-diacylglycerol-3-phosphate + H2O  (intracellular)
   Genes: Calla_0663
   KEGG R02239

10. CTP:1,2-diacyl-sn-glycerol 3-phosphotransferase (MNXR61271_i), EC 2.7.1.174
   H(+) + a 1,2-diacylglycerol-3-phosphate + CDP ⇌ 1,2-diacyl-sn-glycerol + CTP(3-)  (intracellular)
   Genes: Calla_0663
   KEGG R09944

Genes: Calla_0714, MetaCyc_GHP3_726_MONOMER, Calla_0394, Calla_0565, MetaCyc_GHP3_399_MONOMER, MetaCyc_GHP3_2229_MONOMER, Calla_0663, MetaCyc_GHP3_675_MONOMER, Calla_1401, Calla_1471, MetaCyc_GHP3_1504_MONOMER, Calla_0829, Calla_1360, MetaCyc_GHP3_841_MONOMER, MetaCyc_GHP3_1393_MONOMER